One subsystem of AGORA2 Escherichia coli O83 H1 str NRG 857C, a genome-scale metabolic model of Escherichia coli O83 H1 str NRG 857C, version 2.01: 8 reactions and 10 genes.

- Menaquinol 8 + Phosphoadenosine phosphosulfate → 2 H+ + Menaquinone 8 + adenosine 3,5-bismonophosphate(4-) + Sulfite in the cytosol. Adenosine phosphosulfate reductase (Menaquinol) (EC 1.8.4.8), encoded by 685038.3.2751_12.peg.
- 5 H+ + 3 NADPH + Sulfite → 3 H2O + Hydrogen sulfide + 3 NADP+ in the cytosol. sulfite reductase (NADPH2) (EC 1.8.1.2), encoded by 685038.3.2752_14.peg or 685038.3.2753_15.peg.
- hydrogen cyanide + thiosulfate(2-) ⇌ H+ + Sulfite + thiocyanate in the cytosol. Thiosulfate Sulfurtransferase (EC 2.8.1.1), encoded by NRG857_16950. MetaNetX MNXR68599.
- ATP + GTP + H2O + sulfate → 5-adenylyl sulfate(2-) + GDP + phosphate + Diphosphate in the cytosol. Sulfate adenyltransferase (EC 2.7.7.4), encoded by NRG857_13485 and NRG857_13490. MetaNetX MNXR69878.
- 2-Oxoglutarate + O2 + Taurine → Aminoacetaldehyde + CO2 + H+ + Sulfite + Succinate in the cytosol. Taurine dioxygenase (EC 1.14.11.17), encoded by NRG857_01730. MetaNetX MNXR69939.
- Reduced FMN + O2 + Taurine → Aminoacetaldehyde + FMN + H2O + H+ + Sulfite in the cytosol. FMN-dependent monooxygenase taurine, encoded by NRG857_04275. MetaNetX MNXR82821.
- H2O + Phosphoadenosine phosphosulfate + Reduced thioredoxin → AMP + 2 H+ + phosphate + Sulfite + Oxidized thioredoxin in the cytosol. AMP,sulfite:thioredoxin-disulfide oxidoreductase(adenosine-5-phosphosulfate-forming) (EC 1.8.4.10), encoded by NRG857_13505 and unknown gene. MetaNetX MNXR81713.
- H+ + NADPH + Oxidized thioredoxin ⇌ NADP+ + Reduced thioredoxin in the cytosol. Thioredoxin reductase (EC 1.8.1.9), encoded by NRG857_04050. MetaNetX MNXR84310.

Subsystem: Sulfur metabolism